Pentose phosphate pathway in Methylotenera versatilis 79
Subsystem of EMBL GEMs Methylotenera versatilis 79, a genome-scale metabolic model of Methylotenera versatilis 79. It holds 11 reactions and 11 genes.
The model file names no subsystems; reactions are grouped by the subsystem or pathway that their identifiers have in BiGG, VMH, KEGG or MetaCyc, so a group may be only a fragment of its pathway.

- NADP+ + Beta D glucose 6 phosphate => 6-phospho-D-glucono-1,5-lactone + H+ + NADPH in the cytosol. Beta-D-Glucose-6-phosphate NADP+ 1-oxoreductase (EC 1.1.1.49), encoded by WP_020168739.1.
- D-Glucose 6-phosphate + NADP+ <=> 6-phospho-D-glucono-1,5-lactone + H+ + NADPH in the cytosol. Glucose 6-phosphate dehydrogenase (EC 1.1.1.49), encoded by WP_020168739.1.
- 6-phospho-D-glucono-1,5-lactone + H2O => 6-Phospho-D-gluconate + H+ in the cytosol. 6-phosphogluconolactonase (EC 3.1.1.31), encoded by WP_020168737.1.
- 6-Phospho-D-gluconate => 2-Dehydro-3-deoxy-D-gluconate 6-phosphate + H2O in the cytosol. 6-phosphogluconate dehydratase (EC 4.2.1.12), encoded by WP_026361944.1.
- 2-Dehydro-3-deoxy-D-gluconate 6-phosphate => Glyceraldehyde 3-phosphate + Pyruvate in the cytosol. 2-dehydro-3-deoxy-phosphogluconate aldolase (EC 4.1.2.55), encoded by WP_026361943.1.
- Glyceraldehyde 3-phosphate + Sedoheptulose 7-phosphate <=> D-Erythrose 4-phosphate + D-Fructose 6-phosphate in the cytosol. Transaldolase (EC 2.2.1.2), encoded by WP_020168222.1.
- D-Erythrose 4-phosphate + D-Xylulose 5-phosphate <=> D-Fructose 6-phosphate + Glyceraldehyde 3-phosphate in the cytosol. Transketolase (EC 2.2.1.1), encoded by WP_020167713.1.
- Alpha-D-Ribose 5-phosphate + D-Xylulose 5-phosphate <=> Glyceraldehyde 3-phosphate + Sedoheptulose 7-phosphate in the cytosol. Transketolase (EC 2.2.1.1), encoded by WP_020167713.1.
- 6-Phospho-D-gluconate + NADP+ => CO2 + NADPH + D-Ribulose 5-phosphate in the cytosol. Phosphogluconate dehydrogenase (EC 1.1.1.44), encoded by WP_020167372.1 or WP_020168738.1.
- D-Ribulose 5-phosphate <=> D-Xylulose 5-phosphate in the cytosol. Ribulose 5-phosphate 3-epimerase (EC 5.1.3.1), encoded by WP_020167484.1.
- Alpha-D-Ribose 5-phosphate <=> D-Ribulose 5-phosphate in the cytosol. Ribose-5-phosphate isomerase (EC 5.3.1.6), encoded by WP_020168670.1 or WP_026361984.1.